Pathway: Biosynthesis of secondary metabolites - Archaeoglobus fulgidus DSM 8774 (part 1 of 2)
KEGG pathway afg01110
Organism: Archaeoglobus fulgidus DSM 8774 (Prokaryotes > Archaea > Methanobacteriota > Archaeoglobus)
Genes are placed on KEGG's reference pathway by orthology. The organism may not use every step.
Class: Pathway map

Valine/isoleucine biosynthesis, pyruvate => valine / 2-oxobutanoate => isoleucine (module M00019, complete in this genome)
1) Pyruvate <=> (S)-2-Acetolactate. (S)-2-Acetolactate + CO2 <=> 2 Pyruvate (R00226, EC 2.2.1.6). Catalysed by acetolactate synthase I/II/III large subunit: AFULGI_00019710, AFULGI_00020310, AFULGI_00022800; acetolactate synthase I/III small subunit: AFULGI_00019700.
2) (S)-2-Acetolactate <=> 3-Hydroxy-3-methyl-2-oxobutanoic acid (R05071, EC 1.1.1.86). Catalysed by ketol-acid reductoisomerase: AFULGI_00022470.
3) 3-Hydroxy-3-methyl-2-oxobutanoic acid <=> (R)-2,3-Dihydroxy-3-methylbutanoate. (R)-2,3-Dihydroxy-3-methylbutanoate + NADP+ <=> 3-Hydroxy-3-methyl-2-oxobutanoic acid + NADPH + H+ (R04440, EC 1.1.1.86). Catalysed by ketol-acid reductoisomerase: AFULGI_00022470.
  Alternative to steps 2-3: (S)-2-Acetolactate => (R)-2,3-Dihydroxy-3-methylbutanoate. (R)-2,3-Dihydroxy-3-methylbutanoate + NADP+ <=> (S)-2-Acetolactate + NADPH + H+ (R04439, EC 1.1.1.86). Catalysed by ketol-acid reductoisomerase: AFULGI_00022470.
4) (R)-2,3-Dihydroxy-3-methylbutanoate <=> 3-Methyl-2-oxobutanoic acid. (R)-2,3-Dihydroxy-3-methylbutanoate <=> 3-Methyl-2-oxobutanoic acid + H2O (R04441, EC 4.2.1.9). Catalysed by dihydroxy-acid dehydratase: AFULGI_00011100.
5) 3-Methyl-2-oxobutanoic acid <=> L-Valine. L-Valine + 2-Oxoglutarate <=> 3-Methyl-2-oxobutanoic acid + L-Glutamate (R01214, EC 2.6.1.42). Catalysed by branched-chain amino acid aminotransferase: AFULGI_00010230.
6) New starting compound: 2-Oxobutanoate <=> (S)-2-Aceto-2-hydroxybutanoate. Pyruvate + 2-Oxobutanoate <=> (S)-2-Aceto-2-hydroxybutanoate + CO2 (R08648, EC 2.2.1.6). Catalysed by acetolactate synthase I/II/III large subunit: AFULGI_00019710, AFULGI_00020310, AFULGI_00022800; acetolactate synthase I/III small subunit: AFULGI_00019700.
7) (S)-2-Aceto-2-hydroxybutanoate <=> (R)-3-Hydroxy-3-methyl-2-oxopentanoate (R05069, EC 1.1.1.86). Catalysed by ketol-acid reductoisomerase: AFULGI_00022470.
8) (R)-3-Hydroxy-3-methyl-2-oxopentanoate <=> (R)-2,3-Dihydroxy-3-methylpentanoate. (R)-2,3-Dihydroxy-3-methylpentanoate + NADP+ <=> (R)-3-Hydroxy-3-methyl-2-oxopentanoate + NADPH + H+ (R05068, EC 1.1.1.86). Catalysed by ketol-acid reductoisomerase: AFULGI_00022470.
9) (R)-2,3-Dihydroxy-3-methylpentanoate <=> (S)-3-Methyl-2-oxopentanoic acid. (R)-2,3-Dihydroxy-3-methylpentanoate <=> (S)-3-Methyl-2-oxopentanoic acid + H2O (R05070, EC 4.2.1.9). Catalysed by dihydroxy-acid dehydratase: AFULGI_00011100.
10) (S)-3-Methyl-2-oxopentanoic acid <=> L-Isoleucine. L-Isoleucine + 2-Oxoglutarate <=> (S)-3-Methyl-2-oxopentanoic acid + L-Glutamate (R02199, EC 2.6.1.42). Catalysed by branched-chain amino acid aminotransferase: AFULGI_00010230.

Lysine biosynthesis, DAP aminotransferase pathway, aspartate => lysine (module M00527, complete in this genome)
1) L-Aspartate <=> 4-Phospho-L-aspartate. ATP + L-Aspartate <=> ADP + 4-Phospho-L-aspartate (R00480, EC 2.7.2.4). Catalysed by aspartate kinase: AFULGI_00007820.
2) 4-Phospho-L-aspartate <=> L-Aspartate 4-semialdehyde. L-Aspartate 4-semialdehyde + Orthophosphate + NADP+ <=> 4-Phospho-L-aspartate + NADPH + H+ (R02291, EC 1.2.1.11). Catalysed by aspartate-semialdehyde dehydrogenase: AFULGI_00017580.
3) L-Aspartate 4-semialdehyde <=> (2S,4S)-4-Hydroxy-2,3,4,5-tetrahydrodipicolinate. L-Aspartate 4-semialdehyde + Pyruvate <=> (2S,4S)-4-Hydroxy-2,3,4,5-tetrahydrodipicolinate + H2O (R10147, EC 4.3.3.7). Catalysed by 4-hydroxy-tetrahydrodipicolinate synthase: AFULGI_00009960.
4) (2S,4S)-4-Hydroxy-2,3,4,5-tetrahydrodipicolinate <=> 2,3,4,5-Tetrahydrodipicolinate. 2,3,4,5-Tetrahydrodipicolinate + NAD+ + H2O <=> (2S,4S)-4-Hydroxy-2,3,4,5-tetrahydrodipicolinate + NADH + H+ (R04198, EC 1.17.1.8). Catalysed by 4-hydroxy-tetrahydrodipicolinate reductase: AFULGI_00009950. Alternatively: 2,3,4,5-Tetrahydrodipicolinate + NADP+ + H2O <=> (2S,4S)-4-Hydroxy-2,3,4,5-tetrahydrodipicolinate + NADPH + H+ (R04199, EC 1.17.1.8). Catalysed by 4-hydroxy-tetrahydrodipicolinate reductase: AFULGI_00009950.
5) 2,3,4,5-Tetrahydrodipicolinate <=> LL-2,6-Diaminoheptanedioate. LL-2,6-Diaminoheptanedioate + 2-Oxoglutarate <=> 2,3,4,5-Tetrahydrodipicolinate + L-Glutamate + H2O (R07613, EC 2.6.1.83). Catalysed by LL-diaminopimelate aminotransferase: AFULGI_00004140.
6) LL-2,6-Diaminoheptanedioate <=> meso-2,6-Diaminoheptanedioate (R02735, EC 5.1.1.7). Catalysed by diaminopimelate epimerase: AFULGI_00008280.
7) meso-2,6-Diaminoheptanedioate <=> L-Lysine. meso-2,6-Diaminoheptanedioate <=> L-Lysine + CO2 (R00451, EC 4.1.1.20). Catalysed by diaminopimelate decarboxylase: AFULGI_00008830.

Tryptophan biosynthesis, chorismate => tryptophan (module M00023, complete in this genome)
1) Chorismate <=> Anthranilate. Chorismate + Ammonia <=> Anthranilate + Pyruvate + H2O (R00985, EC 4.1.3.27). Catalysed by anthranilate synthase component I: AFULGI_00018530; anthranilate synthase component II: AFULGI_00018520. Alternatively: Chorismate + L-Glutamine <=> Anthranilate + Pyruvate + L-Glutamate (R00986, EC 4.1.3.27). Catalysed by anthranilate synthase component I: AFULGI_00018530; anthranilate synthase component II: AFULGI_00018520.
2) Anthranilate <=> N-(5-Phospho-D-ribosyl)anthranilate. N-(5-Phospho-D-ribosyl)anthranilate + Diphosphate <=> Anthranilate + 5-Phospho-alpha-D-ribose 1-diphosphate (R01073, EC 2.4.2.18). Catalysed by anthranilate phosphoribosyltransferase: AFULGI_00018540.
3) N-(5-Phospho-D-ribosyl)anthranilate <=> 1-(2-Carboxyphenylamino)-1-deoxy-D-ribulose 5-phosphate (R03509, EC 5.3.1.24). Catalysed by phosphoribosylanthranilate isomerase: AFULGI_00018510.
4) 1-(2-Carboxyphenylamino)-1-deoxy-D-ribulose 5-phosphate <=> Indoleglycerol phosphate. 1-(2-Carboxyphenylamino)-1-deoxy-D-ribulose 5-phosphate <=> Indoleglycerol phosphate + CO2 + H2O (R03508, EC 4.1.1.48). Catalysed by indole-3-glycerol phosphate synthase: AFULGI_00018550.
5) Indoleglycerol phosphate <=> L-Tryptophan. L-Serine + Indoleglycerol phosphate <=> L-Tryptophan + D-Glyceraldehyde 3-phosphate + H2O (R02722, EC 4.2.1.20). Catalysed by tryptophan synthase alpha chain: AFULGI_00018490; tryptophan synthase beta chain: AFULGI_00018500; tryptophan synthase beta chain: AFULGI_00013380.

Leucine biosynthesis, 2-oxoisovalerate => 2-oxoisocaproate (module M00432, complete in this genome)
1) 3-Methyl-2-oxobutanoic acid + Acetyl-CoA <=> alpha-Isopropylmalate. alpha-Isopropylmalate + CoA <=> Acetyl-CoA + 3-Methyl-2-oxobutanoic acid + H2O (R01213, EC 2.3.3.13). Catalysed by 2-isopropylmalate synthase: AFULGI_00002050.
2) alpha-Isopropylmalate <=> (2R,3S)-3-Isopropylmalate. alpha-Isopropylmalate <=> 2-Isopropylmaleate + H2O (R03968, EC 4.2.1.33). Catalysed by 3-isopropylmalate/(R)-2-methylmalate dehydratase large subunit: AFULGI_00022230, AFULGI_00024710; 3-isopropylmalate/(R)-2-methylmalate dehydratase small subunit: AFULGI_00007090, AFULGI_00020120. Then: (2R,3S)-3-Isopropylmalate <=> 2-Isopropylmaleate + H2O (R04001, EC 4.2.1.33). Catalysed by 3-isopropylmalate/(R)-2-methylmalate dehydratase large subunit: AFULGI_00022230, AFULGI_00024710; 3-isopropylmalate/(R)-2-methylmalate dehydratase small subunit: AFULGI_00007090, AFULGI_00020120.
3) (2R,3S)-3-Isopropylmalate => 4-Methyl-2-oxopentanoate. (2R,3S)-3-Isopropylmalate + NAD+ <=> (2S)-2-Isopropyl-3-oxosuccinate + NADH + H+ (R04426, EC 1.1.1.85). Catalysed by 3-isopropylmalate dehydrogenase: AFULGI_00007080. Then: 4-Methyl-2-oxopentanoate + CO2 <=> (2S)-2-Isopropyl-3-oxosuccinate (R01652). Non-enzymatic.

dTDP-L-Rha biosynthesis, Glc-1P => dTDP-L-Rha (module M00793, complete in this genome)
1) D-Glucose 1-phosphate <=> dTDP-glucose. dTTP + D-Glucose 1-phosphate <=> Diphosphate + dTDP-glucose (R02328, EC 2.7.7.24). Catalysed by glucose-1-phosphate thymidylyltransferase: AFULGI_00002280, AFULGI_00003220.
2) dTDP-glucose <=> dTDP-4-oxo-6-deoxy-D-glucose. dTDP-glucose <=> dTDP-4-oxo-6-deoxy-D-glucose + H2O (R06513, EC 4.2.1.46). Catalysed by dTDP-glucose 4,6-dehydratase: AFULGI_00003210.
3) dTDP-4-oxo-6-deoxy-D-glucose <=> dTDP-4-dehydro-beta-L-rhamnose (R06514, EC 5.1.3.13). Catalysed by dTDP-4-dehydrorhamnose 3,5-epimerase: AFULGI_00003190.
4) dTDP-4-dehydro-beta-L-rhamnose <=> dTDP-L-rhamnose. dTDP-L-rhamnose + NADP+ <=> dTDP-4-dehydro-beta-L-rhamnose + NADPH + H+ (R02777, EC 1.1.1.133). Catalysed by dTDP-4-dehydrorhamnose reductase: AFULGI_00003200.

C10-C20 isoprenoid biosynthesis, bacteria (module M00364, complete in this genome)
1) Dimethylallyl diphosphate + Isopentenyl diphosphate <=> Geranyl diphosphate. Dimethylallyl diphosphate + Isopentenyl diphosphate <=> Diphosphate + Geranyl diphosphate (R01658, EC 2.5.1.1). Catalysed by geranylgeranyl diphosphate synthase, type I: AFULGI_00025840.
2) Geranyl diphosphate + Isopentenyl diphosphate <=> trans,trans-Farnesyl diphosphate. Geranyl diphosphate + Isopentenyl diphosphate <=> Diphosphate + trans,trans-Farnesyl diphosphate (R02003, EC 2.5.1.10). Catalysed by geranylgeranyl diphosphate synthase, type I: AFULGI_00025840.
3) trans,trans-Farnesyl diphosphate + Isopentenyl diphosphate <=> Geranylgeranyl diphosphate. trans,trans-Farnesyl diphosphate + Isopentenyl diphosphate <=> Diphosphate + Geranylgeranyl diphosphate (R02061, EC 2.5.1.29). Catalysed by geranylgeranyl diphosphate synthase, type I: AFULGI_00025840.

Histidine biosynthesis, PRPP => histidine (module M00026, partly present)
1) 5-Phospho-alpha-D-ribose 1-diphosphate <=> 1-(5-Phospho-D-ribosyl)-ATP. 1-(5-Phospho-D-ribosyl)-ATP + Diphosphate <=> ATP + 5-Phospho-alpha-D-ribose 1-diphosphate (R01071, EC 2.4.2.17). Catalysed by ATP phosphoribosyltransferase: AFULGI_00006650.
2) 1-(5-Phospho-D-ribosyl)-ATP <=> Phosphoribosyl-AMP. Reaction R04035. No gene is listed for this step.
3) Phosphoribosyl-AMP <=> 5-(5-Phospho-D-ribosylaminoformimino)-1-(5-phosphoribosyl)-imidazole-4-carboxamide. Phosphoribosyl-AMP + H2O <=> 5-(5-Phospho-D-ribosylaminoformimino)-1-(5-phosphoribosyl)-imidazole-4-carboxamide (R04037, EC 3.5.4.19). Catalysed by phosphoribosyl-AMP cyclohydrolase: AFULGI_00022090.
4) 5-(5-Phospho-D-ribosylaminoformimino)-1-(5-phosphoribosyl)-imidazole-4-carboxamide <=> N-(5'-Phospho-D-1'-ribulosylformimino)-5-amino-1-(5''-phospho-D-ribosyl)-4-imidazolecarboxamide (R04640, EC 5.3.1.16). Catalysed by phosphoribosylformimino-5-aminoimidazole carboxamide ribotide isomerase: AFULGI_00007950, AFULGI_00010770.
5) N-(5'-Phospho-D-1'-ribulosylformimino)-5-amino-1-(5''-phospho-D-ribosyl)-4-imidazolecarboxamide <=> D-erythro-1-(Imidazol-4-yl)glycerol 3-phosphate. N-(5'-Phospho-D-1'-ribulosylformimino)-5-amino-1-(5''-phospho-D-ribosyl)-4-imidazolecarboxamide + L-Glutamine <=> D-erythro-1-(Imidazol-4-yl)glycerol 3-phosphate + 1-(5'-Phosphoribosyl)-5-amino-4-imidazolecarboxamide + L-Glutamate (R04558, EC 4.3.2.10). Catalysed by imidazole glycerol-phosphate synthase subunit HisF: AFULGI_00009050; imidazole glycerol-phosphate synthase subunit HisH: AFULGI_00025620.
6) D-erythro-1-(Imidazol-4-yl)glycerol 3-phosphate <=> 3-(Imidazol-4-yl)-2-oxopropyl phosphate. D-erythro-1-(Imidazol-4-yl)glycerol 3-phosphate <=> 3-(Imidazol-4-yl)-2-oxopropyl phosphate + H2O (R03457, EC 4.2.1.19). Catalysed by imidazoleglycerol-phosphate dehydratase: AFULGI_00010760.
7) 3-(Imidazol-4-yl)-2-oxopropyl phosphate <=> L-Histidinol phosphate. L-Histidinol phosphate + 2-Oxoglutarate <=> 3-(Imidazol-4-yl)-2-oxopropyl phosphate + L-Glutamate (R03243, EC 2.6.1.9). Catalysed by histidinol-phosphate aminotransferase: AFULGI_00022660, AFULGI_00022890.
8) L-Histidinol phosphate <=> L-Histidinol. Reaction R03013. No gene is listed for this step.
9) L-Histidinol <=> L-Histidinal. L-Histidinol + NAD+ <=> L-Histidinal + NADH + H+ (R03012, EC 1.1.1.23). Catalysed by histidinol dehydrogenase: AFULGI_00001980.
10) L-Histidinal <=> L-Histidine. L-Histidinal + H2O + NAD+ <=> L-Histidine + NADH + H+ (R01163, EC 1.1.1.23). Catalysed by histidinol dehydrogenase: AFULGI_00001980.

C5 isoprenoid biosynthesis, mevalonate pathway, archaea (module M00849, partly present)
1) Acetyl-CoA <=> Acetoacetyl-CoA. 2 Acetyl-CoA <=> CoA + Acetoacetyl-CoA (R00238, EC 2.3.1.16, 2.3.1.9). Catalysed by acetyl-CoA C-acetyltransferase: AFULGI_00000160, AFULGI_00000320, AFULGI_00001870, AFULGI_00002770, AFULGI_00004420, AFULGI_00010570, AFULGI_00010580, AFULGI_00012960, AFULGI_00014010, AFULGI_00026810; acetyl-CoA acyltransferase: AFULGI_00011240, AFULGI_00025360.
2) Acetoacetyl-CoA + Acetyl-CoA <=> (S)-3-Hydroxy-3-methylglutaryl-CoA. (S)-3-Hydroxy-3-methylglutaryl-CoA + CoA <=> Acetyl-CoA + H2O + Acetoacetyl-CoA (R01978, EC 2.3.3.10). Catalysed by hydroxymethylglutaryl-CoA synthase: AFULGI_00026800.
3) (S)-3-Hydroxy-3-methylglutaryl-CoA <=> (R)-Mevalonate. (R)-Mevalonate + CoA + 2 NAD+ <=> (S)-3-Hydroxy-3-methylglutaryl-CoA + 2 NADH + 2 H+ (R02081, EC 1.1.1.88). Catalysed by hydroxymethylglutaryl-CoA reductase: AFULGI_00019870.
4) (R)-Mevalonate <=> (R)-5-Phosphomevalonate. ATP + (R)-Mevalonate <=> ADP + (R)-5-Phosphomevalonate (R02245, EC 2.7.1.36). Catalysed by mevalonate kinase: AFULGI_00025880.
5) (R)-5-Phosphomevalonate <=> trans-Anhydromevalonate 5-phosphate. (R)-5-Phosphomevalonate <=> trans-Anhydromevalonate 5-phosphate + H2O (R12894, EC 4.2.1.182). Catalysed by phosphomecalonate degydratase small subunit: AFULGI_00000480; phosphomecalonate degydratase large subunit: AFULGI_00026330.
6) trans-Anhydromevalonate 5-phosphate <=> Isopentenyl phosphate. trans-Anhydromevalonate 5-phosphate <=> Isopentenyl phosphate + CO2 (R12895, EC 4.1.1.126). Catalysed by flavin prenyltransferase: AFULGI_00013130; anhydromevalonate phosphate decarboxylase: AFULGI_00018930.
7) From the product of step 3: (R)-Mevalonate <=> (R)-Mevalonate 3-phosphate. Reaction R10779. No gene is listed for this step.
8) (R)-Mevalonate 3-phosphate <=> (R)-Mevalonate 3,5-bisphosphate. Reaction R10780. No gene is listed for this step.
9) (R)-Mevalonate 3,5-bisphosphate <=> Isopentenyl phosphate. Reaction R10781. No gene is listed for this step.
10) Isopentenyl phosphate <=> Isopentenyl diphosphate. Reaction R10093. No gene is listed for this step.
11) Isopentenyl diphosphate <=> Dimethylallyl diphosphate (R01123, EC 5.3.3.2). Catalysed by isopentenyl-diphosphate Delta-isomerase: AFULGI_00025850.

Siroheme biosynthesis, glutamyl-tRNA => siroheme (module M00846, partly present)
1) L-Glutamyl-tRNA(Glu) <=> (S)-4-Amino-5-oxopentanoate. L-Glutamyl-tRNA(Glu) + NADPH + H+ <=> (S)-4-Amino-5-oxopentanoate + tRNA(Glu) + NADP+ (R04109, EC 1.2.1.70). Catalysed by glutamyl-tRNA reductase: AFULGI_00022350.
2) (S)-4-Amino-5-oxopentanoate <=> 5-Aminolevulinate. 5-Aminolevulinate <=> (S)-4-Amino-5-oxopentanoate (R02272, EC 5.4.3.8). Catalysed by glutamate-1-semialdehyde 2,1-aminomutase: AFULGI_00013390.
3) 5-Aminolevulinate <=> Porphobilinogen. 2 5-Aminolevulinate <=> Porphobilinogen + 2 H2O (R00036, EC 4.2.1.24). Catalysed by porphobilinogen synthase: AFULGI_00022340.
4) Porphobilinogen <=> Hydroxymethylbilane. 4 Porphobilinogen + H2O <=> Hydroxymethylbilane + 4 Ammonia (R00084, EC 2.5.1.61). Catalysed by hydroxymethylbilane synthase: AFULGI_00013400.
5) Hydroxymethylbilane <=> Uroporphyrinogen III. Hydroxymethylbilane <=> Uroporphyrinogen III + H2O (R03165, EC 4.2.1.75). Catalysed by uroporphyrinogen-III synthase: AFULGI_00001130.
6) Uroporphyrinogen III <=> Precorrin 2. 2 S-Adenosyl-L-methionine + Uroporphyrinogen III <=> 2 S-Adenosyl-L-homocysteine + Precorrin 2 (R03194, EC 2.1.1.107). Catalysed by uroporphyrin-III C-methyltransferase: AFULGI_00004260, AFULGI_00013410.
7) Precorrin 2 <=> Sirohydrochlorin. Precorrin 2 + NAD+ <=> Sirohydrochlorin + NADH + H+ (R03947, EC 1.3.1.76). Catalysed by precorrin-2 dehydrogenase: AFULGI_00018420.
8) Sirohydrochlorin <=> Siroheme. Reaction R02864. No gene is listed for this step.

Shikimate pathway, phosphoenolpyruvate + erythrose-4P => chorismate (module M00022, partly present)
1) Phosphoenolpyruvate + D-Erythrose 4-phosphate <=> 2-Dehydro-3-deoxy-D-arabino-heptonate 7-phosphate. Reaction R01826. No gene is listed for this step.
2) 2-Dehydro-3-deoxy-D-arabino-heptonate 7-phosphate <=> 3-Dehydroquinate. Reaction R03083. No gene is listed for this step.
3) 3-Dehydroquinate <=> 3-Dehydroshikimate. 3-Dehydroquinate <=> 3-Dehydroshikimate + H2O (R03084, EC 4.2.1.10). Catalysed by 3-dehydroquinate dehydratase I: AFULGI_00002140.
4) 3-Dehydroshikimate <=> Shikimate. Shikimate + NADP+ <=> 3-Dehydroshikimate + NADPH + H+ (R02413, EC 1.1.1.25). Catalysed by shikimate dehydrogenase: AFULGI_00026270.
5) Shikimate <=> Shikimate 3-phosphate. ATP + Shikimate <=> ADP + Shikimate 3-phosphate (R02412, EC 2.7.1.71). Catalysed by shikimate kinase: AFULGI_00005290.
6) Shikimate 3-phosphate <=> 5-O-(1-Carboxyvinyl)-3-phosphoshikimate. Phosphoenolpyruvate + Shikimate 3-phosphate <=> Orthophosphate + 5-O-(1-Carboxyvinyl)-3-phosphoshikimate (R03460, EC 2.5.1.19). Catalysed by 3-phosphoshikimate 1-carboxyvinyltransferase: AFULGI_00017490.
7) 5-O-(1-Carboxyvinyl)-3-phosphoshikimate <=> Chorismate. 5-O-(1-Carboxyvinyl)-3-phosphoshikimate <=> Chorismate + Orthophosphate (R01714, EC 4.2.3.5). Catalysed by chorismate synthase: AFULGI_00007500.

Riboflavin biosynthesis, plants and bacteria, GTP => riboflavin/FMN/FAD (module M00125, partly present)
1) GTP <=> 2,5-Diamino-6-(5-phospho-D-ribosylamino)pyrimidin-4(3H)-one. GTP + 4 H2O <=> Formate + 2,5-Diamino-6-(5-phospho-D-ribosylamino)pyrimidin-4(3H)-one + 2 Orthophosphate (R00425, EC 3.5.4.25). Catalysed by 3,4-dihydroxy 2-butanone 4-phosphate synthase / GTP cyclohydrolase II: AFULGI_00004920.
2) 2,5-Diamino-6-(5-phospho-D-ribosylamino)pyrimidin-4(3H)-one <=> 5-Amino-6-(5'-phosphoribosylamino)uracil. Reaction R03459. No gene is listed for this step.
3) 5-Amino-6-(5'-phosphoribosylamino)uracil <=> 5-Amino-6-(5'-phospho-D-ribitylamino)uracil. Reaction R03458. No gene is listed for this step.
4) 5-Amino-6-(5'-phospho-D-ribitylamino)uracil <=> 5-Amino-6-(1-D-ribitylamino)uracil. Reaction R07280. No gene is listed for this step.
5) New starting compound: D-Ribulose 5-phosphate <=> L-3,4-Dihydroxybutan-2-one 4-phosphate. D-Ribulose 5-phosphate <=> L-3,4-Dihydroxybutan-2-one 4-phosphate + Formate (R07281, EC 4.1.99.12). Catalysed by 3,4-dihydroxy 2-butanone 4-phosphate synthase: AFULGI_00023750; 3,4-dihydroxy 2-butanone 4-phosphate synthase / GTP cyclohydrolase II: AFULGI_00004920.
6) 5-Amino-6-(1-D-ribitylamino)uracil + L-3,4-Dihydroxybutan-2-one 4-phosphate <=> 6,7-Dimethyl-8-(D-ribityl)lumazine. 5-Amino-6-(1-D-ribitylamino)uracil + L-3,4-Dihydroxybutan-2-one 4-phosphate <=> 6,7-Dimethyl-8-(D-ribityl)lumazine + 2 H2O + Orthophosphate (R04457, EC 2.5.1.78). Catalysed by 6,7-dimethyl-8-ribityllumazine synthase: AFULGI_00023980.
7) 6,7-Dimethyl-8-(D-ribityl)lumazine <=> Riboflavin. 2 6,7-Dimethyl-8-(D-ribityl)lumazine <=> Riboflavin + 5-Amino-6-(1-D-ribitylamino)uracil (R00066, EC 2.5.1.9). Catalysed by riboflavin synthase: AFULGI_00015300.
8) Riboflavin <=> FMN. Reaction R00549. No gene is listed for this step.
9) FMN <=> FAD. ATP + FMN <=> Diphosphate + FAD (R00161, EC 2.7.7.2). Catalysed by FAD synthetase: AFULGI_00015320.

Threonine biosynthesis, aspartate => homoserine => threonine (module M00018, partly present)
1) L-Aspartate <=> 4-Phospho-L-aspartate. Reaction R00480 (AFULGI_00007820), as in step 1 of module M00527.
2) 4-Phospho-L-aspartate <=> L-Aspartate 4-semialdehyde. Reaction R02291 (AFULGI_00017580), as in step 2 of module M00527.
3) L-Aspartate 4-semialdehyde <=> L-Homoserine. L-Homoserine + NAD+ <=> L-Aspartate 4-semialdehyde + NADH + H+ (R01773, EC 1.1.1.3). Catalysed by homoserine dehydrogenase: AFULGI_00010250. Alternatively: L-Homoserine + NADP+ <=> L-Aspartate 4-semialdehyde + NADPH + H+ (R01775, EC 1.1.1.3). Catalysed by homoserine dehydrogenase: AFULGI_00010250.
4) L-Homoserine <=> O-Phospho-L-homoserine. Reaction R01771. No gene is listed for this step.
5) O-Phospho-L-homoserine <=> L-Threonine. O-Phospho-L-homoserine + H2O <=> L-Threonine + Orthophosphate (R01466, EC 4.2.3.1). Catalysed by threonine synthase: AFULGI_00005610, AFULGI_00014260.

Ornithine-ammonia cycle (module M00978, partly present)
1) Ammonia <=> L-Glutamine. ATP + L-Glutamate + Ammonia <=> ADP + Orthophosphate + L-Glutamine (R00253, EC 6.3.1.2). Catalysed by glutamine synthetase: AFULGI_00010390.
2) L-Glutamine <=> Carbamoyl phosphate. 2 ATP + L-Glutamine + HCO3- + H2O <=> 2 ADP + Orthophosphate + L-Glutamate + Carbamoyl phosphate (R00575, EC 6.3.5.5). Catalysed by carbamoyl-phosphate synthase large subunit: AFULGI_00013820; carbamoyl-phosphate synthase small subunit: AFULGI_00013810.
3) Carbamoyl phosphate <=> L-Citrulline. Carbamoyl phosphate + L-Ornithine <=> Orthophosphate + L-Citrulline (R01398, EC 2.1.3.3). Catalysed by ornithine carbamoyltransferase: AFULGI_00013530.
4) L-Citrulline <=> N-(L-Arginino)succinate. ATP + L-Citrulline + L-Aspartate <=> AMP + Diphosphate + N-(L-Arginino)succinate (R01954, EC 6.3.4.5). Catalysed by argininosuccinate synthase: AFULGI_00025460.
5) N-(L-Arginino)succinate <=> L-Arginine. N-(L-Arginino)succinate <=> Fumarate + L-Arginine (R01086, EC 4.3.2.1). Catalysed by argininosuccinate lyase: AFULGI_00009710.
6) L-Arginine <=> CO2 + Ammonia. Reaction R13308. No gene is listed for this step.

Further reactions
  3-Oxo-OPC8-CoA <=> OPC6-CoA. OPC6-CoA + Acetyl-CoA <=> CoA + 3-Oxo-OPC8-CoA (R07891, EC 2.3.1.16). Catalysed by acetyl-CoA acyltransferase: AFULGI_00011240, AFULGI_00025360.
  3-Oxo-OPC6-CoA <=> OPC4-CoA. OPC4-CoA + Acetyl-CoA <=> CoA + 3-Oxo-OPC6-CoA (R07895, EC 2.3.1.16). Catalysed by acetyl-CoA acyltransferase: AFULGI_00011240, AFULGI_00025360.
  3-Oxo-OPC4-CoA <=> (+)-7-Isojasmonic acid CoA. (+)-7-Isojasmonic acid CoA + Acetyl-CoA <=> CoA + 3-Oxo-OPC4-CoA (R07899, EC 2.3.1.16). Catalysed by acetyl-CoA acyltransferase: AFULGI_00011240, AFULGI_00025360.
  L-Glutamate <=> L-Glutamyl-tRNA(Glu). tRNA(Glu) + L-Glutamate + ATP <=> L-Glutamyl-tRNA(Glu) + Diphosphate + AMP (R05578, EC 6.1.1.17). Catalysed by glutamyl-tRNA synthetase: AFULGI_00002510.
  D-Ribulose 1,5-bisphosphate <=> 2-Phosphoglycolate + 3-Phospho-D-glycerate. D-Ribulose 1,5-bisphosphate + Oxygen <=> 3-Phospho-D-glycerate + 2-Phosphoglycolate (R03140, EC 4.1.1.39). Catalysed by ribulose-bisphosphate carboxylase large chain: AFULGI_00018880.
  2-Phosphoglycolate <=> Glycolate. 2-Phosphoglycolate + H2O <=> Glycolate + Orthophosphate (R01334, EC 3.1.3.18). Catalysed by phosphoglycolate phosphatase: AFULGI_00004480.
  Glycolate + Oxygen <=> Glyoxylate + Hydrogen peroxide (R00475, EC 1.1.3.15). Catalysed by glycolate dehydrogenase FAD-linked subunit: AFULGI_00008930.
  Glycine <=> L-Serine. 5,10-Methylenetetrahydrofolate + Glycine + H2O <=> Tetrahydrofolate + L-Serine (R00945, EC 2.1.2.1). Catalysed by glycine hydroxymethyltransferase: AFULGI_00009360.
  4-Hydroxybenzoate + all-trans-Polyprenyl diphosphate <=> 4-Hydroxy-3-polyprenylbenzoate. all-trans-Polyprenyl diphosphate + 4-Hydroxybenzoate <=> 4-Hydroxy-3-polyprenylbenzoate + Diphosphate (R05000, EC 2.5.1.39). Catalysed by 4-hydroxybenzoate polyprenyltransferase: AFULGI_00024470.
  4-Hydroxy-3-polyprenylbenzoate <=> 2-Polyprenylphenol. 2-Polyprenylphenol + CO2 <=> 4-Hydroxy-3-polyprenylbenzoate (R04985, EC 4.1.1.98). Catalysed by 4-hydroxy-3-polyprenylbenzoate decarboxylase: AFULGI_00001950; flavin prenyltransferase: AFULGI_00013130.
  D-Fructose 6-phosphate <=> D-Mannose 6-phosphate. D-Mannose 6-phosphate <=> D-Fructose 6-phosphate (R00772, EC 5.3.1.8). Catalysed by mannose-6-phosphate isomerase: AFULGI_00000330; mannose-1-phosphate guanylyltransferase / mannose-6-phosphate isomerase: AFULGI_00011930.
  D-Mannose 6-phosphate <=> D-Mannose 1-phosphate (R01818, EC 5.4.2.8). Catalysed by phosphomannomutase / phosphoglucomutase: AFULGI_00004640.
  D-Mannose 1-phosphate <=> GDP-mannose. GTP + D-Mannose 1-phosphate <=> Diphosphate + GDP-mannose (R00885, EC 2.7.7.13). Catalysed by mannose-1-phosphate guanylyltransferase / mannose-6-phosphate isomerase: AFULGI_00011930.
  Anthranilate <=> Anthraniloyl-CoA. ATP + Anthranilate + CoA <=> AMP + Diphosphate + Anthraniloyl-CoA (R00982, EC 6.2.1.32). Catalysed by 2-aminobenzoate-CoA ligase: AFULGI_00010660.
  Indoleglycerol phosphate <=> Indole. Indoleglycerol phosphate <=> Indole + D-Glyceraldehyde 3-phosphate (R02340, EC 4.2.1.20). Catalysed by tryptophan synthase alpha chain: AFULGI_00018490; tryptophan synthase beta chain: AFULGI_00018500; tryptophan synthase beta chain: AFULGI_00013380.
  L-Methionine <=> S-Adenosyl-L-methionine. Orthophosphate + Diphosphate + S-Adenosyl-L-methionine <=> ATP + L-Methionine + H2O (R00177, EC 2.5.1.6). Catalysed by S-adenosylmethionine synthetase: AFULGI_00000440.
  Acetyl-CoA + Oxaloacetate <=> Citrate. Citrate + CoA <=> Acetyl-CoA + H2O + Oxaloacetate (R00351, EC 2.3.3.1, 2.3.3.5). Catalysed by citrate synthase: AFULGI_00014520.
  (S)-Malate <=> Oxaloacetate. (S)-Malate + NAD+ <=> Oxaloacetate + NADH + H+ (R00342, EC 1.1.1.37). Catalysed by malate dehydrogenase: AFULGI_00009390.
  2-Dehydropantoate <=> (R)-Pantoate. (R)-Pantoate + NADP+ <=> 2-Dehydropantoate + NADPH + H+ (R02472, EC 1.1.1.169). Catalysed by 2-dehydropantoate 2-reductase: AFULGI_00019440.
